Thiamine metabolism - Serratia sp. AS13
KEGG pathway sra00730
Organism: Serratia sp. AS13 (Prokaryotes > Bacteria > Enterobacteria > Serratia)
Derived from the reference map by orthology, which does not show that the pathway is active here.
Class: Metabolism > Metabolism of cofactors and vitamins

[Thiamine biosynthesis, prokaryotes, AIR (+ DXP/tyrosine) => TMP/TPP (module M00127, complete in this genome)]
1) Sulfur-carrier protein => Adenylyl-[sulfur-carrier protein]. Sulfur-carrier protein + ATP <=> Adenylyl-[sulfur-carrier protein] + Diphosphate (R07459, EC 2.7.7.73). Catalysed by sulfur carrier protein ThiS adenylyltransferase: SerAS13_0243.
2) Adenylyl-[sulfur-carrier protein] => Thiocarboxy-[sulfur-carrier protein]. [Enzyme]-S-sulfanylcysteine + Adenylyl-[sulfur-carrier protein] + Reduced acceptor <=> AMP + Thiocarboxy-[sulfur-carrier protein] + [Enzyme]-cysteine + Acceptor (R07461, EC 2.8.1.4). Catalysed by tRNA uracil 4-sulfurtransferase: SerAS13_0994.
3) New starting compound: L-Tyrosine => Iminoglycine. L-Tyrosine + S-Adenosyl-L-methionine + Reduced acceptor <=> Iminoglycine + 4-Cresol + 5'-Deoxyadenosine + L-Methionine + Acceptor (R10246, EC 4.1.99.19). Catalysed by 2-iminoacetate synthase: SerAS13_0240.
4) 1-Deoxy-D-xylulose 5-phosphate + Iminoglycine + Thiocarboxy-[sulfur-carrier protein] => 2-[(2R,5Z)-2-Carboxy-4-methylthiazol-5(2H)-ylidene]ethyl phosphate. 1-Deoxy-D-xylulose 5-phosphate + Iminoglycine + Thiocarboxy-[sulfur-carrier protein] <=> 2-[(2R,5Z)-2-Carboxy-4-methylthiazol-5(2H)-ylidene]ethyl phosphate + Sulfur-carrier protein + 2 H2O (R10247, EC 2.8.1.10). Catalysed by thiazole synthase: SerAS13_0241.
5) 2-[(2R,5Z)-2-Carboxy-4-methylthiazol-5(2H)-ylidene]ethyl phosphate => 2-(2-Carboxy-4-methylthiazol-5-yl)ethyl phosphate. Reaction R09977. No gene is listed for this step.
6) New starting compound: Aminoimidazole ribotide => 4-Amino-2-methyl-5-(phosphooxymethyl)pyrimidine. Aminoimidazole ribotide + S-Adenosyl-L-methionine <=> 4-Amino-2-methyl-5-(phosphooxymethyl)pyrimidine + 5'-Deoxyadenosine + L-Methionine + Formate + CO (R03472, EC 4.1.99.17). Catalysed by phosphomethylpyrimidine synthase: SerAS13_0245.
7) 4-Amino-2-methyl-5-(phosphooxymethyl)pyrimidine => 4-Amino-5-hydroxymethyl-2-methylpyrimidine diphosphate. ATP + 4-Amino-2-methyl-5-(phosphooxymethyl)pyrimidine <=> ADP + 4-Amino-5-hydroxymethyl-2-methylpyrimidine diphosphate (R04509, EC 2.7.4.7). Catalysed by hydroxymethylpyrimidine/phosphomethylpyrimidine kinase: SerAS13_3778.
8) 4-Amino-5-hydroxymethyl-2-methylpyrimidine diphosphate + 2-(2-Carboxy-4-methylthiazol-5-yl)ethyl phosphate => Thiamin monophosphate. 4-Amino-5-hydroxymethyl-2-methylpyrimidine diphosphate + 2-(2-Carboxy-4-methylthiazol-5-yl)ethyl phosphate <=> Thiamin monophosphate + Diphosphate + CO2 (R10712, EC 2.5.1.3). Catalysed by thiamine-phosphate pyrophosphorylase: SerAS13_0244.
9) Thiamin monophosphate => Thiamin diphosphate. ATP + Thiamin monophosphate <=> ADP + Thiamin diphosphate (R00617, EC 2.7.4.16). Catalysed by thiamine-monophosphate kinase: SerAS13_0988.

[Thiamine salvage pathway, HMP/HET => TMP (module M00899, complete in this genome)]
1) 5-(2-Hydroxyethyl)-4-methylthiazole => 4-Methyl-5-(2-phosphooxyethyl)thiazole. ATP + 5-(2-Hydroxyethyl)-4-methylthiazole <=> ADP + 4-Methyl-5-(2-phosphooxyethyl)thiazole (R04448, EC 2.7.1.50). Catalysed by hydroxyethylthiazole kinase: SerAS13_3779.
2) New starting compound: 4-Amino-5-hydroxymethyl-2-methylpyrimidine => 4-Amino-2-methyl-5-(phosphooxymethyl)pyrimidine. ATP + 4-Amino-5-hydroxymethyl-2-methylpyrimidine <=> ADP + 4-Amino-2-methyl-5-(phosphooxymethyl)pyrimidine (R03471, EC 2.7.1.49). Catalysed by hydroxymethylpyrimidine/phosphomethylpyrimidine kinase: SerAS13_3778.
3) 4-Amino-2-methyl-5-(phosphooxymethyl)pyrimidine => 4-Amino-5-hydroxymethyl-2-methylpyrimidine diphosphate. Reaction R04509 (SerAS13_3778), as in step 7 of module M00127.
4) 4-Amino-5-hydroxymethyl-2-methylpyrimidine diphosphate + 4-Methyl-5-(2-phosphooxyethyl)thiazole => Thiamin monophosphate. 4-Amino-5-hydroxymethyl-2-methylpyrimidine diphosphate + 4-Methyl-5-(2-phosphooxyethyl)thiazole <=> Diphosphate + Thiamin monophosphate (R03223, EC 2.5.1.3). Catalysed by thiamine-phosphate pyrophosphorylase: SerAS13_0244.

[Further reactions]
- Thiamin monophosphate => Thiamine. Thiamin monophosphate + H2O <=> Thiamine + Orthophosphate (R02135, EC 3.1.3.1, 3.1.3.100). Catalysed by alkaline phosphatase: SerAS13_1500, SerAS13_4394; ribosome biogenesis GTPase / thiamine phosphate phosphatase: SerAS13_0362.
- Thiamin diphosphate => Thiamin monophosphate. Thiamin diphosphate + H2O <=> Thiamin monophosphate + Orthophosphate (R00615, EC 3.6.1.-). Catalysed by ribosome biogenesis GTPase / thiamine phosphate phosphatase: SerAS13_0362.
- Thiamin diphosphate => Thiamin triphosphate. Thiamin diphosphate + ADP <=> Thiamin triphosphate + AMP (R11319, EC 2.7.4.3). Catalysed by adenylate kinase: SerAS13_1067.
- Thiamine => 4-Amino-5-hydroxymethyl-2-methylpyrimidine + 5-(2-Hydroxyethyl)-4-methylthiazole. Thiamine + H2O <=> 4-Amino-5-hydroxymethyl-2-methylpyrimidine + 5-(2-Hydroxyethyl)-4-methylthiazole + H+ (R02133, EC 3.5.99.2). Catalysed by thiaminase (transcriptional activator TenA): SerAS13_3212.
- Thiamine => Thiamin monophosphate. ATP + Thiamine <=> ADP + Thiamin monophosphate (R02134, EC 2.7.1.89). Catalysed by thiamine kinase: SerAS13_1872.
- Thiamine => 5-(2-Hydroxyethyl)-4-methylthiazole. Thiamine + Pyridine <=> Heteropyrithiamine + 5-(2-Hydroxyethyl)-4-methylthiazole (R02863, EC 2.5.1.2). Catalysed by thiamine pyridinylase: SerAS13_2401.
- 4-Amino-5-aminomethyl-2-methylpyrimidine => 4-Amino-5-hydroxymethyl-2-methylpyrimidine. 4-Amino-5-aminomethyl-2-methylpyrimidine + H2O <=> 4-Amino-5-hydroxymethyl-2-methylpyrimidine + Ammonia (R09993, EC 3.5.99.2). Catalysed by thiaminase (transcriptional activator TenA): SerAS13_3212.
- D-Glyceraldehyde 3-phosphate + Pyruvate => 1-Deoxy-D-xylulose 5-phosphate. Pyruvate + D-Glyceraldehyde 3-phosphate <=> 1-Deoxy-D-xylulose 5-phosphate + CO2 (R05636, EC 2.2.1.7). Catalysed by 1-deoxy-D-xylulose-5-phosphate synthase: SerAS13_0991, SerAS13_2202.
- [Enzyme]-cysteine + L-Cysteine => [Enzyme]-S-sulfanylcysteine. [Enzyme]-cysteine + L-Cysteine <=> [Enzyme]-S-sulfanylcysteine + L-Alanine (R07460, EC 2.8.1.7). Catalysed by cysteine desulfurase: SerAS13_3832.

[Modules complete in this genome]
- Thiamine biosynthesis, prokaryotes, AIR (+ DXP/tyrosine) => TMP/TPP (M00127)
- Thiamine salvage pathway, HMP/HET => TMP (M00899)
